Water-water cycle in an organism or community that the file does not name (part 162 of 206)
Subsystem of Model Exported from COBRA Toolbox (emilpaulitz/PCM), a genome-scale metabolic model of an organism or community that the file does not name. It holds 4779 reactions and 70 genes.

3737. photosystem II (PSII_h_EXP_4301), EC 1.10.3.9
   2 H2O, water [chloroplast] + 4 H+, proton [chloroplast] + 4 Photon [chloroplast] + 2 Plastoquinone-9 [chloroplast] + 0.00847227 prot_G00024 [chloroplast] + 0.00585607 prot_G00137 [chloroplast] + 0.00852701 prot_G00232 [chloroplast] + 0.0043989 prot_G00284 [chloroplast] + 0.00411388 prot_G00503 [chloroplast] + 0.00354605 prot_G00579 [chloroplast] + 0.0105973 prot_G00800 [chloroplast] + 0.00334461 prot_G00816 [chloroplast] + 0.00747528 prot_G01199 [chloroplast] + 0.0118793 prot_G01589 [chloroplast] + 0.0033811 prot_G01636 [chloroplast] + 0.0170967 prot_G01673 [chloroplast] + 0.014829 prot_G01779 [chloroplast] + 0.0144323 prot_P56761 [chloroplast] + 0.00342562 prot_P56779 [chloroplast] + 0.00150243 prot_P56781 [chloroplast] + 0.0025454 prot_P56782 [chloroplast] + 0.00239724 prot_P56790 [chloroplast] + 0.00163125 prot_P60129 [chloroplast] + 0.00139477 prot_P61839 [chloroplast] + 0.00161446 prot_P62095 [chloroplast] + 0.00152104 prot_P62100 [chloroplast] + 0.00138054 prot_P62109 [chloroplast] + 0.00172321 prot_P62113 [chloroplast] -> O2, oxygen [chloroplast] + 4 H+, proton [thylakoidLumen] + 2 Plastoquinol-9 [chloroplast]
   Genes: ATTanz_1_CG10300 and ATTanz_1_CG10430 and ATTanz_1_CG11040 and ATTanz_1_CG11250 and ATTanz_1_1G15490 and ATTanz_1_1G42390 and ATTanz_1_1G59910 and ATTanz_1_1G70640 and ATTanz_1_2G14190 and ATTanz_1_2G29960 and ATTanz_1_3G30260 and ATTanz_1_3G46540 and ATTanz_1_4G14150 and AtCg00070 and AtCg00080 and AtCg00220 and AtCg00270 and AtCg00300 and AtCg00550 and AtCg00560 and AtCg00570 and AtCg00580 and AtCg00690 and AtCg00700

3738. photosystem II (PSII_h_EXP_4302), EC 1.10.3.9
   2 H2O, water [chloroplast] + 4 H+, proton [chloroplast] + 4 Photon [chloroplast] + 2 Plastoquinone-9 [chloroplast] + 0.00847227 prot_G00024 [chloroplast] + 0.00585607 prot_G00137 [chloroplast] + 0.00852701 prot_G00232 [chloroplast] + 0.0043989 prot_G00284 [chloroplast] + 0.00411388 prot_G00503 [chloroplast] + 0.00354605 prot_G00579 [chloroplast] + 0.0105973 prot_G00800 [chloroplast] + 0.00334461 prot_G00816 [chloroplast] + 0.00747528 prot_G01199 [chloroplast] + 0.0118793 prot_G01589 [chloroplast] + 0.0170967 prot_G01601 [chloroplast] + 0.0033811 prot_G01664 [chloroplast] + 0.014829 prot_G01779 [chloroplast] + 0.0144323 prot_P56761 [chloroplast] + 0.00342562 prot_P56779 [chloroplast] + 0.00150243 prot_P56781 [chloroplast] + 0.0025454 prot_P56782 [chloroplast] + 0.00239724 prot_P56790 [chloroplast] + 0.00163125 prot_P60129 [chloroplast] + 0.00139477 prot_P61839 [chloroplast] + 0.00161446 prot_P62095 [chloroplast] + 0.00152104 prot_P62100 [chloroplast] + 0.00138054 prot_P62109 [chloroplast] + 0.00172321 prot_P62113 [chloroplast] -> O2, oxygen [chloroplast] + 4 H+, proton [thylakoidLumen] + 2 Plastoquinol-9 [chloroplast]
   Genes: ATTanz_1_CG10300 and ATTanz_1_CG10430 and ATTanz_1_CG11030 and ATTanz_1_CG11260 and ATTanz_1_1G15490 and ATTanz_1_1G42390 and ATTanz_1_1G59910 and ATTanz_1_1G70640 and ATTanz_1_2G14190 and ATTanz_1_2G29960 and ATTanz_1_3G30260 and ATTanz_1_3G46540 and ATTanz_1_4G14150 and AtCg00070 and AtCg00080 and AtCg00220 and AtCg00270 and AtCg00300 and AtCg00550 and AtCg00560 and AtCg00570 and AtCg00580 and AtCg00690 and AtCg00700

3739. photosystem II (PSII_h_EXP_4303), EC 1.10.3.9
   2 H2O, water [chloroplast] + 4 H+, proton [chloroplast] + 4 Photon [chloroplast] + 2 Plastoquinone-9 [chloroplast] + 0.00847227 prot_G00024 [chloroplast] + 0.00585607 prot_G00137 [chloroplast] + 0.00852701 prot_G00232 [chloroplast] + 0.0043989 prot_G00284 [chloroplast] + 0.00411388 prot_G00503 [chloroplast] + 0.00354605 prot_G00579 [chloroplast] + 0.0105973 prot_G00800 [chloroplast] + 0.00334461 prot_G00816 [chloroplast] + 0.00747528 prot_G01199 [chloroplast] + 0.0033811 prot_G01568 [chloroplast] + 0.0118793 prot_G01589 [chloroplast] + 0.0167511 prot_G01767 [chloroplast] + 0.014829 prot_G01779 [chloroplast] + 0.0144323 prot_P56761 [chloroplast] + 0.00342562 prot_P56779 [chloroplast] + 0.00150243 prot_P56781 [chloroplast] + 0.0025454 prot_P56782 [chloroplast] + 0.00239724 prot_P56790 [chloroplast] + 0.00163125 prot_P60129 [chloroplast] + 0.00139477 prot_P61839 [chloroplast] + 0.00161446 prot_P62095 [chloroplast] + 0.00152104 prot_P62100 [chloroplast] + 0.00138054 prot_P62109 [chloroplast] + 0.00172321 prot_P62113 [chloroplast] -> O2, oxygen [chloroplast] + 4 H+, proton [thylakoidLumen] + 2 Plastoquinol-9 [chloroplast]
   Genes: ATTanz_1_CG10300 and ATTanz_1_CG10430 and ATTanz_1_CG10940 and ATTanz_1_CG11350 and ATTanz_1_1G15490 and ATTanz_1_1G42390 and ATTanz_1_1G59910 and ATTanz_1_1G70640 and ATTanz_1_2G14190 and ATTanz_1_2G29960 and ATTanz_1_3G30260 and ATTanz_1_3G46540 and ATTanz_1_4G14150 and AtCg00070 and AtCg00080 and AtCg00220 and AtCg00270 and AtCg00300 and AtCg00550 and AtCg00560 and AtCg00570 and AtCg00580 and AtCg00690 and AtCg00700

3740. photosystem II (PSII_h_EXP_4304), EC 1.10.3.9
   2 H2O, water [chloroplast] + 4 H+, proton [chloroplast] + 4 Photon [chloroplast] + 2 Plastoquinone-9 [chloroplast] + 0.00847227 prot_G00024 [chloroplast] + 0.00585607 prot_G00137 [chloroplast] + 0.00852701 prot_G00232 [chloroplast] + 0.0043989 prot_G00284 [chloroplast] + 0.00411388 prot_G00503 [chloroplast] + 0.00354605 prot_G00579 [chloroplast] + 0.0105973 prot_G00800 [chloroplast] + 0.00334461 prot_G00816 [chloroplast] + 0.00747528 prot_G01199 [chloroplast] + 0.0118793 prot_G01589 [chloroplast] + 0.0170967 prot_G01639 [chloroplast] + 0.0033811 prot_G01765 [chloroplast] + 0.014829 prot_G01779 [chloroplast] + 0.0144323 prot_P56761 [chloroplast] + 0.00342562 prot_P56779 [chloroplast] + 0.00150243 prot_P56781 [chloroplast] + 0.0025454 prot_P56782 [chloroplast] + 0.00239724 prot_P56790 [chloroplast] + 0.00163125 prot_P60129 [chloroplast] + 0.00139477 prot_P61839 [chloroplast] + 0.00161446 prot_P62095 [chloroplast] + 0.00152104 prot_P62100 [chloroplast] + 0.00138054 prot_P62109 [chloroplast] + 0.00172321 prot_P62113 [chloroplast] -> O2, oxygen [chloroplast] + 4 H+, proton [thylakoidLumen] + 2 Plastoquinol-9 [chloroplast]
   Genes: ATTanz_1_CG10300 and ATTanz_1_CG10430 and ATTanz_1_CG10930 and ATTanz_1_CG11360 and ATTanz_1_1G15490 and ATTanz_1_1G42390 and ATTanz_1_1G59910 and ATTanz_1_1G70640 and ATTanz_1_2G14190 and ATTanz_1_2G29960 and ATTanz_1_3G30260 and ATTanz_1_3G46540 and ATTanz_1_4G14150 and AtCg00070 and AtCg00080 and AtCg00220 and AtCg00270 and AtCg00300 and AtCg00550 and AtCg00560 and AtCg00570 and AtCg00580 and AtCg00690 and AtCg00700

3741. photosystem II (PSII_h_EXP_4305), EC 1.10.3.9
   2 H2O, water [chloroplast] + 4 H+, proton [chloroplast] + 4 Photon [chloroplast] + 2 Plastoquinone-9 [chloroplast] + 0.00847227 prot_G00024 [chloroplast] + 0.00585607 prot_G00137 [chloroplast] + 0.00852701 prot_G00232 [chloroplast] + 0.0043989 prot_G00284 [chloroplast] + 0.00411388 prot_G00503 [chloroplast] + 0.00354605 prot_G00579 [chloroplast] + 0.0105973 prot_G00800 [chloroplast] + 0.00334461 prot_G00816 [chloroplast] + 0.00747528 prot_G01199 [chloroplast] + 0.0033811 prot_G01636 [chloroplast] + 0.0170967 prot_G01673 [chloroplast] + 0.0266649 prot_G01698 [chloroplast] + 0.0118793 prot_G01706 [chloroplast] + 0.0144323 prot_P56761 [chloroplast] + 0.00342562 prot_P56779 [chloroplast] + 0.00150243 prot_P56781 [chloroplast] + 0.0025454 prot_P56782 [chloroplast] + 0.00239724 prot_P56790 [chloroplast] + 0.00163125 prot_P60129 [chloroplast] + 0.00139477 prot_P61839 [chloroplast] + 0.00161446 prot_P62095 [chloroplast] + 0.00152104 prot_P62100 [chloroplast] + 0.00138054 prot_P62109 [chloroplast] + 0.00172321 prot_P62113 [chloroplast] -> O2, oxygen [chloroplast] + 4 H+, proton [thylakoidLumen] + 2 Plastoquinol-9 [chloroplast]
   Genes: ATTanz_1_CG10190 and ATTanz_1_CG10540 and ATTanz_1_CG11040 and ATTanz_1_CG11250 and ATTanz_1_1G15490 and ATTanz_1_1G42390 and ATTanz_1_1G59910 and ATTanz_1_1G70640 and ATTanz_1_2G14190 and ATTanz_1_2G29960 and ATTanz_1_3G30260 and ATTanz_1_3G46540 and ATTanz_1_4G14150 and AtCg00070 and AtCg00080 and AtCg00220 and AtCg00270 and AtCg00300 and AtCg00550 and AtCg00560 and AtCg00570 and AtCg00580 and AtCg00690 and AtCg00700

3742. photosystem II (PSII_h_EXP_4306), EC 1.10.3.9
   2 H2O, water [chloroplast] + 4 H+, proton [chloroplast] + 4 Photon [chloroplast] + 2 Plastoquinone-9 [chloroplast] + 0.00847227 prot_G00024 [chloroplast] + 0.00585607 prot_G00137 [chloroplast] + 0.00852701 prot_G00232 [chloroplast] + 0.0043989 prot_G00284 [chloroplast] + 0.00411388 prot_G00503 [chloroplast] + 0.00354605 prot_G00579 [chloroplast] + 0.0105973 prot_G00800 [chloroplast] + 0.00334461 prot_G00816 [chloroplast] + 0.00747528 prot_G01199 [chloroplast] + 0.0170967 prot_G01601 [chloroplast] + 0.0033811 prot_G01664 [chloroplast] + 0.0266649 prot_G01698 [chloroplast] + 0.0118793 prot_G01706 [chloroplast] + 0.0144323 prot_P56761 [chloroplast] + 0.00342562 prot_P56779 [chloroplast] + 0.00150243 prot_P56781 [chloroplast] + 0.0025454 prot_P56782 [chloroplast] + 0.00239724 prot_P56790 [chloroplast] + 0.00163125 prot_P60129 [chloroplast] + 0.00139477 prot_P61839 [chloroplast] + 0.00161446 prot_P62095 [chloroplast] + 0.00152104 prot_P62100 [chloroplast] + 0.00138054 prot_P62109 [chloroplast] + 0.00172321 prot_P62113 [chloroplast] -> O2, oxygen [chloroplast] + 4 H+, proton [thylakoidLumen] + 2 Plastoquinol-9 [chloroplast]
   Genes: ATTanz_1_CG10190 and ATTanz_1_CG10540 and ATTanz_1_CG11030 and ATTanz_1_CG11260 and ATTanz_1_1G15490 and ATTanz_1_1G42390 and ATTanz_1_1G59910 and ATTanz_1_1G70640 and ATTanz_1_2G14190 and ATTanz_1_2G29960 and ATTanz_1_3G30260 and ATTanz_1_3G46540 and ATTanz_1_4G14150 and AtCg00070 and AtCg00080 and AtCg00220 and AtCg00270 and AtCg00300 and AtCg00550 and AtCg00560 and AtCg00570 and AtCg00580 and AtCg00690 and AtCg00700

3743. photosystem II (PSII_h_EXP_4307), EC 1.10.3.9
   2 H2O, water [chloroplast] + 4 H+, proton [chloroplast] + 4 Photon [chloroplast] + 2 Plastoquinone-9 [chloroplast] + 0.00847227 prot_G00024 [chloroplast] + 0.00585607 prot_G00137 [chloroplast] + 0.00852701 prot_G00232 [chloroplast] + 0.0043989 prot_G00284 [chloroplast] + 0.00411388 prot_G00503 [chloroplast] + 0.00354605 prot_G00579 [chloroplast] + 0.0105973 prot_G00800 [chloroplast] + 0.00334461 prot_G00816 [chloroplast] + 0.00747528 prot_G01199 [chloroplast] + 0.0033811 prot_G01568 [chloroplast] + 0.0266649 prot_G01698 [chloroplast] + 0.0118793 prot_G01706 [chloroplast] + 0.0167511 prot_G01767 [chloroplast] + 0.0144323 prot_P56761 [chloroplast] + 0.00342562 prot_P56779 [chloroplast] + 0.00150243 prot_P56781 [chloroplast] + 0.0025454 prot_P56782 [chloroplast] + 0.00239724 prot_P56790 [chloroplast] + 0.00163125 prot_P60129 [chloroplast] + 0.00139477 prot_P61839 [chloroplast] + 0.00161446 prot_P62095 [chloroplast] + 0.00152104 prot_P62100 [chloroplast] + 0.00138054 prot_P62109 [chloroplast] + 0.00172321 prot_P62113 [chloroplast] -> O2, oxygen [chloroplast] + 4 H+, proton [thylakoidLumen] + 2 Plastoquinol-9 [chloroplast]
   Genes: ATTanz_1_CG10190 and ATTanz_1_CG10540 and ATTanz_1_CG10940 and ATTanz_1_CG11350 and ATTanz_1_1G15490 and ATTanz_1_1G42390 and ATTanz_1_1G59910 and ATTanz_1_1G70640 and ATTanz_1_2G14190 and ATTanz_1_2G29960 and ATTanz_1_3G30260 and ATTanz_1_3G46540 and ATTanz_1_4G14150 and AtCg00070 and AtCg00080 and AtCg00220 and AtCg00270 and AtCg00300 and AtCg00550 and AtCg00560 and AtCg00570 and AtCg00580 and AtCg00690 and AtCg00700

3744. photosystem II (PSII_h_EXP_4308), EC 1.10.3.9
   2 H2O, water [chloroplast] + 4 H+, proton [chloroplast] + 4 Photon [chloroplast] + 2 Plastoquinone-9 [chloroplast] + 0.00847227 prot_G00024 [chloroplast] + 0.00585607 prot_G00137 [chloroplast] + 0.00852701 prot_G00232 [chloroplast] + 0.0043989 prot_G00284 [chloroplast] + 0.00411388 prot_G00503 [chloroplast] + 0.00354605 prot_G00579 [chloroplast] + 0.0105973 prot_G00800 [chloroplast] + 0.00334461 prot_G00816 [chloroplast] + 0.00747528 prot_G01199 [chloroplast] + 0.0170967 prot_G01639 [chloroplast] + 0.0266649 prot_G01698 [chloroplast] + 0.0118793 prot_G01706 [chloroplast] + 0.0033811 prot_G01765 [chloroplast] + 0.0144323 prot_P56761 [chloroplast] + 0.00342562 prot_P56779 [chloroplast] + 0.00150243 prot_P56781 [chloroplast] + 0.0025454 prot_P56782 [chloroplast] + 0.00239724 prot_P56790 [chloroplast] + 0.00163125 prot_P60129 [chloroplast] + 0.00139477 prot_P61839 [chloroplast] + 0.00161446 prot_P62095 [chloroplast] + 0.00152104 prot_P62100 [chloroplast] + 0.00138054 prot_P62109 [chloroplast] + 0.00172321 prot_P62113 [chloroplast] -> O2, oxygen [chloroplast] + 4 H+, proton [thylakoidLumen] + 2 Plastoquinol-9 [chloroplast]
   Genes: ATTanz_1_CG10190 and ATTanz_1_CG10540 and ATTanz_1_CG10930 and ATTanz_1_CG11360 and ATTanz_1_1G15490 and ATTanz_1_1G42390 and ATTanz_1_1G59910 and ATTanz_1_1G70640 and ATTanz_1_2G14190 and ATTanz_1_2G29960 and ATTanz_1_3G30260 and ATTanz_1_3G46540 and ATTanz_1_4G14150 and AtCg00070 and AtCg00080 and AtCg00220 and AtCg00270 and AtCg00300 and AtCg00550 and AtCg00560 and AtCg00570 and AtCg00580 and AtCg00690 and AtCg00700

3745. photosystem II (PSII_h_EXP_4309), EC 1.10.3.9
   2 H2O, water [chloroplast] + 4 H+, proton [chloroplast] + 4 Photon [chloroplast] + 2 Plastoquinone-9 [chloroplast] + 0.00847227 prot_G00024 [chloroplast] + 0.00585607 prot_G00137 [chloroplast] + 0.00852701 prot_G00232 [chloroplast] + 0.0043989 prot_G00284 [chloroplast] + 0.00411388 prot_G00503 [chloroplast] + 0.00354605 prot_G00579 [chloroplast] + 0.0105973 prot_G00800 [chloroplast] + 0.00334461 prot_G00816 [chloroplast] + 0.00747528 prot_G01199 [chloroplast] + 0.0118793 prot_G01575 [chloroplast] + 0.0266649 prot_G01619 [chloroplast] + 0.0170967 prot_G01673 [chloroplast] + 0.0033811 prot_G01740 [chloroplast] + 0.0144323 prot_P56761 [chloroplast] + 0.00342562 prot_P56779 [chloroplast] + 0.00150243 prot_P56781 [chloroplast] + 0.0025454 prot_P56782 [chloroplast] + 0.00239724 prot_P56790 [chloroplast] + 0.00163125 prot_P60129 [chloroplast] + 0.00139477 prot_P61839 [chloroplast] + 0.00161446 prot_P62095 [chloroplast] + 0.00152104 prot_P62100 [chloroplast] + 0.00138054 prot_P62109 [chloroplast] + 0.00172321 prot_P62113 [chloroplast] -> O2, oxygen [chloroplast] + 4 H+, proton [thylakoidLumen] + 2 Plastoquinol-9 [chloroplast]
   Genes: ATTanz_1_CG10110 and ATTanz_1_CG10500 and ATTanz_1_CG11160 and ATTanz_1_CG11250 and ATTanz_1_1G15490 and ATTanz_1_1G42390 and ATTanz_1_1G59910 and ATTanz_1_1G70640 and ATTanz_1_2G14190 and ATTanz_1_2G29960 and ATTanz_1_3G30260 and ATTanz_1_3G46540 and ATTanz_1_4G14150 and AtCg00070 and AtCg00080 and AtCg00220 and AtCg00270 and AtCg00300 and AtCg00550 and AtCg00560 and AtCg00570 and AtCg00580 and AtCg00690 and AtCg00700

3746. photosystem II (PSII_h_EXP_431), EC 1.10.3.9
   2 H2O, water [chloroplast] + 4 H+, proton [chloroplast] + 4 Photon [chloroplast] + 2 Plastoquinone-9 [chloroplast] + 0.00847227 prot_G00024 [chloroplast] + 0.00585607 prot_G00137 [chloroplast] + 0.00852701 prot_G00232 [chloroplast] + 0.0043989 prot_G00284 [chloroplast] + 0.00411388 prot_G00503 [chloroplast] + 0.00354605 prot_G00579 [chloroplast] + 0.00334461 prot_G00816 [chloroplast] + 0.00721216 prot_G01079 [chloroplast] + 0.0106338 prot_G01365 [chloroplast] + 0.0118793 prot_G01575 [chloroplast] + 0.0033811 prot_G01722 [chloroplast] + 0.0167511 prot_G01767 [chloroplast] + 0.014829 prot_G01779 [chloroplast] + 0.0144323 prot_P56761 [chloroplast] + 0.00342562 prot_P56779 [chloroplast] + 0.00150243 prot_P56781 [chloroplast] + 0.0025454 prot_P56782 [chloroplast] + 0.00239724 prot_P56790 [chloroplast] + 0.00163125 prot_P60129 [chloroplast] + 0.00139477 prot_P61839 [chloroplast] + 0.00161446 prot_P62095 [chloroplast] + 0.00152104 prot_P62100 [chloroplast] + 0.00138054 prot_P62109 [chloroplast] + 0.00172321 prot_P62113 [chloroplast] -> O2, oxygen [chloroplast] + 4 H+, proton [thylakoidLumen] + 2 Plastoquinol-9 [chloroplast]
   Genes: ATTanz_1_CG10110 and ATTanz_1_CG10430 and ATTanz_1_CG11350 and ATTanz_1_CG11460 and ATTanz_1_1G15490 and ATTanz_1_1G42390 and ATTanz_1_1G59910 and ATTanz_1_1G70640 and ATTanz_1_2G14190 and ATTanz_1_2G29960 and ATTanz_1_3G30260 and ATTanz_1_4G28350 and ATTanz_1_5G66040 and AtCg00070 and AtCg00080 and AtCg00220 and AtCg00270 and AtCg00300 and AtCg00550 and AtCg00560 and AtCg00570 and AtCg00580 and AtCg00690 and AtCg00700

3747. photosystem II (PSII_h_EXP_4310), EC 1.10.3.9
   2 H2O, water [chloroplast] + 4 H+, proton [chloroplast] + 4 Photon [chloroplast] + 2 Plastoquinone-9 [chloroplast] + 0.00847227 prot_G00024 [chloroplast] + 0.00585607 prot_G00137 [chloroplast] + 0.00852701 prot_G00232 [chloroplast] + 0.0043989 prot_G00284 [chloroplast] + 0.00411388 prot_G00503 [chloroplast] + 0.00354605 prot_G00579 [chloroplast] + 0.0105973 prot_G00800 [chloroplast] + 0.00334461 prot_G00816 [chloroplast] + 0.00747528 prot_G01199 [chloroplast] + 0.0118793 prot_G01575 [chloroplast] + 0.0266649 prot_G01619 [chloroplast] + 0.0033811 prot_G01664 [chloroplast] + 0.0170967 prot_G01717 [chloroplast] + 0.0144323 prot_P56761 [chloroplast] + 0.00342562 prot_P56779 [chloroplast] + 0.00150243 prot_P56781 [chloroplast] + 0.0025454 prot_P56782 [chloroplast] + 0.00239724 prot_P56790 [chloroplast] + 0.00163125 prot_P60129 [chloroplast] + 0.00139477 prot_P61839 [chloroplast] + 0.00161446 prot_P62095 [chloroplast] + 0.00152104 prot_P62100 [chloroplast] + 0.00138054 prot_P62109 [chloroplast] + 0.00172321 prot_P62113 [chloroplast] -> O2, oxygen [chloroplast] + 4 H+, proton [thylakoidLumen] + 2 Plastoquinol-9 [chloroplast]
   Genes: ATTanz_1_CG10110 and ATTanz_1_CG10500 and ATTanz_1_CG11150 and ATTanz_1_CG11260 and ATTanz_1_1G15490 and ATTanz_1_1G42390 and ATTanz_1_1G59910 and ATTanz_1_1G70640 and ATTanz_1_2G14190 and ATTanz_1_2G29960 and ATTanz_1_3G30260 and ATTanz_1_3G46540 and ATTanz_1_4G14150 and AtCg00070 and AtCg00080 and AtCg00220 and AtCg00270 and AtCg00300 and AtCg00550 and AtCg00560 and AtCg00570 and AtCg00580 and AtCg00690 and AtCg00700

3748. photosystem II (PSII_h_EXP_4311), EC 1.10.3.9
   2 H2O, water [chloroplast] + 4 H+, proton [chloroplast] + 4 Photon [chloroplast] + 2 Plastoquinone-9 [chloroplast] + 0.00847227 prot_G00024 [chloroplast] + 0.00585607 prot_G00137 [chloroplast] + 0.00852701 prot_G00232 [chloroplast] + 0.0043989 prot_G00284 [chloroplast] + 0.00411388 prot_G00503 [chloroplast] + 0.00354605 prot_G00579 [chloroplast] + 0.0105973 prot_G00800 [chloroplast] + 0.00334461 prot_G00816 [chloroplast] + 0.00747528 prot_G01199 [chloroplast] + 0.0033811 prot_G01636 [chloroplast] + 0.0266649 prot_G01696 [chloroplast] + 0.0118793 prot_G01726 [chloroplast] + 0.0167511 prot_G01767 [chloroplast] + 0.0144323 prot_P56761 [chloroplast] + 0.00342562 prot_P56779 [chloroplast] + 0.00150243 prot_P56781 [chloroplast] + 0.0025454 prot_P56782 [chloroplast] + 0.00239724 prot_P56790 [chloroplast] + 0.00163125 prot_P60129 [chloroplast] + 0.00139477 prot_P61839 [chloroplast] + 0.00161446 prot_P62095 [chloroplast] + 0.00152104 prot_P62100 [chloroplast] + 0.00138054 prot_P62109 [chloroplast] + 0.00172321 prot_P62113 [chloroplast] -> O2, oxygen [chloroplast] + 4 H+, proton [thylakoidLumen] + 2 Plastoquinol-9 [chloroplast]
   Genes: ATTanz_1_CG10040 and ATTanz_1_CG10590 and ATTanz_1_CG11040 and ATTanz_1_CG11350 and ATTanz_1_1G15490 and ATTanz_1_1G42390 and ATTanz_1_1G59910 and ATTanz_1_1G70640 and ATTanz_1_2G14190 and ATTanz_1_2G29960 and ATTanz_1_3G30260 and ATTanz_1_3G46540 and ATTanz_1_4G14150 and AtCg00070 and AtCg00080 and AtCg00220 and AtCg00270 and AtCg00300 and AtCg00550 and AtCg00560 and AtCg00570 and AtCg00580 and AtCg00690 and AtCg00700

3749. photosystem II (PSII_h_EXP_4312), EC 1.10.3.9
   2 H2O, water [chloroplast] + 4 H+, proton [chloroplast] + 4 Photon [chloroplast] + 2 Plastoquinone-9 [chloroplast] + 0.00847227 prot_G00024 [chloroplast] + 0.00585607 prot_G00137 [chloroplast] + 0.00852701 prot_G00232 [chloroplast] + 0.0043989 prot_G00284 [chloroplast] + 0.00411388 prot_G00503 [chloroplast] + 0.00354605 prot_G00579 [chloroplast] + 0.0105973 prot_G00800 [chloroplast] + 0.00334461 prot_G00816 [chloroplast] + 0.00747528 prot_G01199 [chloroplast] + 0.0170967 prot_G01601 [chloroplast] + 0.0266649 prot_G01696 [chloroplast] + 0.0118793 prot_G01726 [chloroplast] + 0.0033811 prot_G01765 [chloroplast] + 0.0144323 prot_P56761 [chloroplast] + 0.00342562 prot_P56779 [chloroplast] + 0.00150243 prot_P56781 [chloroplast] + 0.0025454 prot_P56782 [chloroplast] + 0.00239724 prot_P56790 [chloroplast] + 0.00163125 prot_P60129 [chloroplast] + 0.00139477 prot_P61839 [chloroplast] + 0.00161446 prot_P62095 [chloroplast] + 0.00152104 prot_P62100 [chloroplast] + 0.00138054 prot_P62109 [chloroplast] + 0.00172321 prot_P62113 [chloroplast] -> O2, oxygen [chloroplast] + 4 H+, proton [thylakoidLumen] + 2 Plastoquinol-9 [chloroplast]
   Genes: ATTanz_1_CG10040 and ATTanz_1_CG10590 and ATTanz_1_CG11030 and ATTanz_1_CG11360 and ATTanz_1_1G15490 and ATTanz_1_1G42390 and ATTanz_1_1G59910 and ATTanz_1_1G70640 and ATTanz_1_2G14190 and ATTanz_1_2G29960 and ATTanz_1_3G30260 and ATTanz_1_3G46540 and ATTanz_1_4G14150 and AtCg00070 and AtCg00080 and AtCg00220 and AtCg00270 and AtCg00300 and AtCg00550 and AtCg00560 and AtCg00570 and AtCg00580 and AtCg00690 and AtCg00700

3750. photosystem II (PSII_h_EXP_4313), EC 1.10.3.9
   2 H2O, water [chloroplast] + 4 H+, proton [chloroplast] + 4 Photon [chloroplast] + 2 Plastoquinone-9 [chloroplast] + 0.00847227 prot_G00024 [chloroplast] + 0.00585607 prot_G00137 [chloroplast] + 0.00852701 prot_G00232 [chloroplast] + 0.0043989 prot_G00284 [chloroplast] + 0.00411388 prot_G00503 [chloroplast] + 0.00354605 prot_G00579 [chloroplast] + 0.0105973 prot_G00800 [chloroplast] + 0.00334461 prot_G00816 [chloroplast] + 0.00747528 prot_G01199 [chloroplast] + 0.0033811 prot_G01568 [chloroplast] + 0.0266649 prot_G01696 [chloroplast] + 0.0118793 prot_G01726 [chloroplast] + 0.0170967 prot_G01731 [chloroplast] + 0.0144323 prot_P56761 [chloroplast] + 0.00342562 prot_P56779 [chloroplast] + 0.00150243 prot_P56781 [chloroplast] + 0.0025454 prot_P56782 [chloroplast] + 0.00239724 prot_P56790 [chloroplast] + 0.00163125 prot_P60129 [chloroplast] + 0.00139477 prot_P61839 [chloroplast] + 0.00161446 prot_P62095 [chloroplast] + 0.00152104 prot_P62100 [chloroplast] + 0.00138054 prot_P62109 [chloroplast] + 0.00172321 prot_P62113 [chloroplast] -> O2, oxygen [chloroplast] + 4 H+, proton [thylakoidLumen] + 2 Plastoquinol-9 [chloroplast]
   Genes: ATTanz_1_CG10040 and ATTanz_1_CG10590 and ATTanz_1_CG10940 and ATTanz_1_CG11450 and ATTanz_1_1G15490 and ATTanz_1_1G42390 and ATTanz_1_1G59910 and ATTanz_1_1G70640 and ATTanz_1_2G14190 and ATTanz_1_2G29960 and ATTanz_1_3G30260 and ATTanz_1_3G46540 and ATTanz_1_4G14150 and AtCg00070 and AtCg00080 and AtCg00220 and AtCg00270 and AtCg00300 and AtCg00550 and AtCg00560 and AtCg00570 and AtCg00580 and AtCg00690 and AtCg00700

3751. photosystem II (PSII_h_EXP_4314), EC 1.10.3.9
   2 H2O, water [chloroplast] + 4 H+, proton [chloroplast] + 4 Photon [chloroplast] + 2 Plastoquinone-9 [chloroplast] + 0.00847227 prot_G00024 [chloroplast] + 0.00585607 prot_G00137 [chloroplast] + 0.00852701 prot_G00232 [chloroplast] + 0.0043989 prot_G00284 [chloroplast] + 0.00411388 prot_G00503 [chloroplast] + 0.00354605 prot_G00579 [chloroplast] + 0.0105973 prot_G00800 [chloroplast] + 0.00334461 prot_G00816 [chloroplast] + 0.00747528 prot_G01199 [chloroplast] + 0.0170967 prot_G01639 [chloroplast] + 0.0266649 prot_G01696 [chloroplast] + 0.0033811 prot_G01722 [chloroplast] + 0.0118793 prot_G01726 [chloroplast] + 0.0144323 prot_P56761 [chloroplast] + 0.00342562 prot_P56779 [chloroplast] + 0.00150243 prot_P56781 [chloroplast] + 0.0025454 prot_P56782 [chloroplast] + 0.00239724 prot_P56790 [chloroplast] + 0.00163125 prot_P60129 [chloroplast] + 0.00139477 prot_P61839 [chloroplast] + 0.00161446 prot_P62095 [chloroplast] + 0.00152104 prot_P62100 [chloroplast] + 0.00138054 prot_P62109 [chloroplast] + 0.00172321 prot_P62113 [chloroplast] -> O2, oxygen [chloroplast] + 4 H+, proton [thylakoidLumen] + 2 Plastoquinol-9 [chloroplast]
   Genes: ATTanz_1_CG10040 and ATTanz_1_CG10590 and ATTanz_1_CG10930 and ATTanz_1_CG11460 and ATTanz_1_1G15490 and ATTanz_1_1G42390 and ATTanz_1_1G59910 and ATTanz_1_1G70640 and ATTanz_1_2G14190 and ATTanz_1_2G29960 and ATTanz_1_3G30260 and ATTanz_1_3G46540 and ATTanz_1_4G14150 and AtCg00070 and AtCg00080 and AtCg00220 and AtCg00270 and AtCg00300 and AtCg00550 and AtCg00560 and AtCg00570 and AtCg00580 and AtCg00690 and AtCg00700

3752. photosystem II (PSII_h_EXP_4315), EC 1.10.3.9
   2 H2O, water [chloroplast] + 4 H+, proton [chloroplast] + 4 Photon [chloroplast] + 2 Plastoquinone-9 [chloroplast] + 0.00847227 prot_G00024 [chloroplast] + 0.00585607 prot_G00137 [chloroplast] + 0.00852701 prot_G00232 [chloroplast] + 0.0043989 prot_G00284 [chloroplast] + 0.00411388 prot_G00503 [chloroplast] + 0.00354605 prot_G00579 [chloroplast] + 0.0105973 prot_G00800 [chloroplast] + 0.00334461 prot_G00816 [chloroplast] + 0.00747528 prot_G01199 [chloroplast] + 0.0033811 prot_G01636 [chloroplast] + 0.0118793 prot_G01706 [chloroplast] + 0.0167511 prot_G01767 [chloroplast] + 0.014829 prot_G01779 [chloroplast] + 0.0144323 prot_P56761 [chloroplast] + 0.00342562 prot_P56779 [chloroplast] + 0.00150243 prot_P56781 [chloroplast] + 0.0025454 prot_P56782 [chloroplast] + 0.00239724 prot_P56790 [chloroplast] + 0.00163125 prot_P60129 [chloroplast] + 0.00139477 prot_P61839 [chloroplast] + 0.00161446 prot_P62095 [chloroplast] + 0.00152104 prot_P62100 [chloroplast] + 0.00138054 prot_P62109 [chloroplast] + 0.00172321 prot_P62113 [chloroplast] -> O2, oxygen [chloroplast] + 4 H+, proton [thylakoidLumen] + 2 Plastoquinol-9 [chloroplast]
   Genes: ATTanz_1_CG10190 and ATTanz_1_CG10430 and ATTanz_1_CG11040 and ATTanz_1_CG11350 and ATTanz_1_1G15490 and ATTanz_1_1G42390 and ATTanz_1_1G59910 and ATTanz_1_1G70640 and ATTanz_1_2G14190 and ATTanz_1_2G29960 and ATTanz_1_3G30260 and ATTanz_1_3G46540 and ATTanz_1_4G14150 and AtCg00070 and AtCg00080 and AtCg00220 and AtCg00270 and AtCg00300 and AtCg00550 and AtCg00560 and AtCg00570 and AtCg00580 and AtCg00690 and AtCg00700

3753. photosystem II (PSII_h_EXP_4316), EC 1.10.3.9
   2 H2O, water [chloroplast] + 4 H+, proton [chloroplast] + 4 Photon [chloroplast] + 2 Plastoquinone-9 [chloroplast] + 0.00847227 prot_G00024 [chloroplast] + 0.00585607 prot_G00137 [chloroplast] + 0.00852701 prot_G00232 [chloroplast] + 0.0043989 prot_G00284 [chloroplast] + 0.00411388 prot_G00503 [chloroplast] + 0.00354605 prot_G00579 [chloroplast] + 0.0105973 prot_G00800 [chloroplast] + 0.00334461 prot_G00816 [chloroplast] + 0.00747528 prot_G01199 [chloroplast] + 0.0170967 prot_G01601 [chloroplast] + 0.0118793 prot_G01706 [chloroplast] + 0.0033811 prot_G01765 [chloroplast] + 0.014829 prot_G01779 [chloroplast] + 0.0144323 prot_P56761 [chloroplast] + 0.00342562 prot_P56779 [chloroplast] + 0.00150243 prot_P56781 [chloroplast] + 0.0025454 prot_P56782 [chloroplast] + 0.00239724 prot_P56790 [chloroplast] + 0.00163125 prot_P60129 [chloroplast] + 0.00139477 prot_P61839 [chloroplast] + 0.00161446 prot_P62095 [chloroplast] + 0.00152104 prot_P62100 [chloroplast] + 0.00138054 prot_P62109 [chloroplast] + 0.00172321 prot_P62113 [chloroplast] -> O2, oxygen [chloroplast] + 4 H+, proton [thylakoidLumen] + 2 Plastoquinol-9 [chloroplast]
   Genes: ATTanz_1_CG10190 and ATTanz_1_CG10430 and ATTanz_1_CG11030 and ATTanz_1_CG11360 and ATTanz_1_1G15490 and ATTanz_1_1G42390 and ATTanz_1_1G59910 and ATTanz_1_1G70640 and ATTanz_1_2G14190 and ATTanz_1_2G29960 and ATTanz_1_3G30260 and ATTanz_1_3G46540 and ATTanz_1_4G14150 and AtCg00070 and AtCg00080 and AtCg00220 and AtCg00270 and AtCg00300 and AtCg00550 and AtCg00560 and AtCg00570 and AtCg00580 and AtCg00690 and AtCg00700

3754. photosystem II (PSII_h_EXP_4317), EC 1.10.3.9
   2 H2O, water [chloroplast] + 4 H+, proton [chloroplast] + 4 Photon [chloroplast] + 2 Plastoquinone-9 [chloroplast] + 0.00847227 prot_G00024 [chloroplast] + 0.00585607 prot_G00137 [chloroplast] + 0.00852701 prot_G00232 [chloroplast] + 0.0043989 prot_G00284 [chloroplast] + 0.00411388 prot_G00503 [chloroplast] + 0.00354605 prot_G00579 [chloroplast] + 0.0105973 prot_G00800 [chloroplast] + 0.00334461 prot_G00816 [chloroplast] + 0.00747528 prot_G01199 [chloroplast] + 0.0033811 prot_G01568 [chloroplast] + 0.0118793 prot_G01706 [chloroplast] + 0.0170967 prot_G01731 [chloroplast] + 0.014829 prot_G01779 [chloroplast] + 0.0144323 prot_P56761 [chloroplast] + 0.00342562 prot_P56779 [chloroplast] + 0.00150243 prot_P56781 [chloroplast] + 0.0025454 prot_P56782 [chloroplast] + 0.00239724 prot_P56790 [chloroplast] + 0.00163125 prot_P60129 [chloroplast] + 0.00139477 prot_P61839 [chloroplast] + 0.00161446 prot_P62095 [chloroplast] + 0.00152104 prot_P62100 [chloroplast] + 0.00138054 prot_P62109 [chloroplast] + 0.00172321 prot_P62113 [chloroplast] -> O2, oxygen [chloroplast] + 4 H+, proton [thylakoidLumen] + 2 Plastoquinol-9 [chloroplast]
   Genes: ATTanz_1_CG10190 and ATTanz_1_CG10430 and ATTanz_1_CG10940 and ATTanz_1_CG11450 and ATTanz_1_1G15490 and ATTanz_1_1G42390 and ATTanz_1_1G59910 and ATTanz_1_1G70640 and ATTanz_1_2G14190 and ATTanz_1_2G29960 and ATTanz_1_3G30260 and ATTanz_1_3G46540 and ATTanz_1_4G14150 and AtCg00070 and AtCg00080 and AtCg00220 and AtCg00270 and AtCg00300 and AtCg00550 and AtCg00560 and AtCg00570 and AtCg00580 and AtCg00690 and AtCg00700

3755. photosystem II (PSII_h_EXP_4318), EC 1.10.3.9
   2 H2O, water [chloroplast] + 4 H+, proton [chloroplast] + 4 Photon [chloroplast] + 2 Plastoquinone-9 [chloroplast] + 0.00847227 prot_G00024 [chloroplast] + 0.00585607 prot_G00137 [chloroplast] + 0.00852701 prot_G00232 [chloroplast] + 0.0043989 prot_G00284 [chloroplast] + 0.00411388 prot_G00503 [chloroplast] + 0.00354605 prot_G00579 [chloroplast] + 0.0105973 prot_G00800 [chloroplast] + 0.00334461 prot_G00816 [chloroplast] + 0.00747528 prot_G01199 [chloroplast] + 0.0170967 prot_G01639 [chloroplast] + 0.0118793 prot_G01706 [chloroplast] + 0.0033811 prot_G01722 [chloroplast] + 0.014829 prot_G01779 [chloroplast] + 0.0144323 prot_P56761 [chloroplast] + 0.00342562 prot_P56779 [chloroplast] + 0.00150243 prot_P56781 [chloroplast] + 0.0025454 prot_P56782 [chloroplast] + 0.00239724 prot_P56790 [chloroplast] + 0.00163125 prot_P60129 [chloroplast] + 0.00139477 prot_P61839 [chloroplast] + 0.00161446 prot_P62095 [chloroplast] + 0.00152104 prot_P62100 [chloroplast] + 0.00138054 prot_P62109 [chloroplast] + 0.00172321 prot_P62113 [chloroplast] -> O2, oxygen [chloroplast] + 4 H+, proton [thylakoidLumen] + 2 Plastoquinol-9 [chloroplast]
   Genes: ATTanz_1_CG10190 and ATTanz_1_CG10430 and ATTanz_1_CG10930 and ATTanz_1_CG11460 and ATTanz_1_1G15490 and ATTanz_1_1G42390 and ATTanz_1_1G59910 and ATTanz_1_1G70640 and ATTanz_1_2G14190 and ATTanz_1_2G29960 and ATTanz_1_3G30260 and ATTanz_1_3G46540 and ATTanz_1_4G14150 and AtCg00070 and AtCg00080 and AtCg00220 and AtCg00270 and AtCg00300 and AtCg00550 and AtCg00560 and AtCg00570 and AtCg00580 and AtCg00690 and AtCg00700

3756. photosystem II (PSII_h_EXP_4319), EC 1.10.3.9
   2 H2O, water [chloroplast] + 4 H+, proton [chloroplast] + 4 Photon [chloroplast] + 2 Plastoquinone-9 [chloroplast] + 0.00847227 prot_G00024 [chloroplast] + 0.00585607 prot_G00137 [chloroplast] + 0.00852701 prot_G00232 [chloroplast] + 0.0043989 prot_G00284 [chloroplast] + 0.00411388 prot_G00503 [chloroplast] + 0.00354605 prot_G00579 [chloroplast] + 0.0105973 prot_G00800 [chloroplast] + 0.00334461 prot_G00816 [chloroplast] + 0.00747528 prot_G01199 [chloroplast] + 0.0118793 prot_G01575 [chloroplast] + 0.0266649 prot_G01696 [chloroplast] + 0.0170967 prot_G01717 [chloroplast] + 0.0033811 prot_G01740 [chloroplast] + 0.0144323 prot_P56761 [chloroplast] + 0.00342562 prot_P56779 [chloroplast] + 0.00150243 prot_P56781 [chloroplast] + 0.0025454 prot_P56782 [chloroplast] + 0.00239724 prot_P56790 [chloroplast] + 0.00163125 prot_P60129 [chloroplast] + 0.00139477 prot_P61839 [chloroplast] + 0.00161446 prot_P62095 [chloroplast] + 0.00152104 prot_P62100 [chloroplast] + 0.00138054 prot_P62109 [chloroplast] + 0.00172321 prot_P62113 [chloroplast] -> O2, oxygen [chloroplast] + 4 H+, proton [thylakoidLumen] + 2 Plastoquinol-9 [chloroplast]
   Genes: ATTanz_1_CG10110 and ATTanz_1_CG10590 and ATTanz_1_CG11150 and ATTanz_1_CG11160 and ATTanz_1_1G15490 and ATTanz_1_1G42390 and ATTanz_1_1G59910 and ATTanz_1_1G70640 and ATTanz_1_2G14190 and ATTanz_1_2G29960 and ATTanz_1_3G30260 and ATTanz_1_3G46540 and ATTanz_1_4G14150 and AtCg00070 and AtCg00080 and AtCg00220 and AtCg00270 and AtCg00300 and AtCg00550 and AtCg00560 and AtCg00570 and AtCg00580 and AtCg00690 and AtCg00700

3757. photosystem II (PSII_h_EXP_432), EC 1.10.3.9
   2 H2O, water [chloroplast] + 4 H+, proton [chloroplast] + 4 Photon [chloroplast] + 2 Plastoquinone-9 [chloroplast] + 0.00847227 prot_G00024 [chloroplast] + 0.00585607 prot_G00137 [chloroplast] + 0.00852701 prot_G00232 [chloroplast] + 0.0043989 prot_G00284 [chloroplast] + 0.00411388 prot_G00503 [chloroplast] + 0.00354605 prot_G00579 [chloroplast] + 0.00334461 prot_G00816 [chloroplast] + 0.00721216 prot_G01079 [chloroplast] + 0.0106338 prot_G01365 [chloroplast] + 0.0033811 prot_G01684 [chloroplast] + 0.0266649 prot_G01696 [chloroplast] + 0.0170967 prot_G01717 [chloroplast] + 0.0118793 prot_G01726 [chloroplast] + 0.0144323 prot_P56761 [chloroplast] + 0.00342562 prot_P56779 [chloroplast] + 0.00150243 prot_P56781 [chloroplast] + 0.0025454 prot_P56782 [chloroplast] + 0.00239724 prot_P56790 [chloroplast] + 0.00163125 prot_P60129 [chloroplast] + 0.00139477 prot_P61839 [chloroplast] + 0.00161446 prot_P62095 [chloroplast] + 0.00152104 prot_P62100 [chloroplast] + 0.00138054 prot_P62109 [chloroplast] + 0.00172321 prot_P62113 [chloroplast] -> O2, oxygen [chloroplast] + 4 H+, proton [thylakoidLumen] + 2 Plastoquinol-9 [chloroplast]
   Genes: ATTanz_1_CG10040 and ATTanz_1_CG10590 and ATTanz_1_CG11150 and ATTanz_1_CG11570 and ATTanz_1_1G15490 and ATTanz_1_1G42390 and ATTanz_1_1G59910 and ATTanz_1_1G70640 and ATTanz_1_2G14190 and ATTanz_1_2G29960 and ATTanz_1_3G30260 and ATTanz_1_4G28350 and ATTanz_1_5G66040 and AtCg00070 and AtCg00080 and AtCg00220 and AtCg00270 and AtCg00300 and AtCg00550 and AtCg00560 and AtCg00570 and AtCg00580 and AtCg00690 and AtCg00700

3758. photosystem II (PSII_h_EXP_4320), EC 1.10.3.9
   2 H2O, water [chloroplast] + 4 H+, proton [chloroplast] + 4 Photon [chloroplast] + 2 Plastoquinone-9 [chloroplast] + 0.00847227 prot_G00024 [chloroplast] + 0.00585607 prot_G00137 [chloroplast] + 0.00852701 prot_G00232 [chloroplast] + 0.0043989 prot_G00284 [chloroplast] + 0.00411388 prot_G00503 [chloroplast] + 0.00354605 prot_G00579 [chloroplast] + 0.0105973 prot_G00800 [chloroplast] + 0.00334461 prot_G00816 [chloroplast] + 0.00747528 prot_G01199 [chloroplast] + 0.0266649 prot_G01619 [chloroplast] + 0.0118793 prot_G01706 [chloroplast] + 0.0170967 prot_G01717 [chloroplast] + 0.0033811 prot_G01740 [chloroplast] + 0.0144323 prot_P56761 [chloroplast] + 0.00342562 prot_P56779 [chloroplast] + 0.00150243 prot_P56781 [chloroplast] + 0.0025454 prot_P56782 [chloroplast] + 0.00239724 prot_P56790 [chloroplast] + 0.00163125 prot_P60129 [chloroplast] + 0.00139477 prot_P61839 [chloroplast] + 0.00161446 prot_P62095 [chloroplast] + 0.00152104 prot_P62100 [chloroplast] + 0.00138054 prot_P62109 [chloroplast] + 0.00172321 prot_P62113 [chloroplast] -> O2, oxygen [chloroplast] + 4 H+, proton [thylakoidLumen] + 2 Plastoquinol-9 [chloroplast]
   Genes: ATTanz_1_CG10190 and ATTanz_1_CG10500 and ATTanz_1_CG11150 and ATTanz_1_CG11160 and ATTanz_1_1G15490 and ATTanz_1_1G42390 and ATTanz_1_1G59910 and ATTanz_1_1G70640 and ATTanz_1_2G14190 and ATTanz_1_2G29960 and ATTanz_1_3G30260 and ATTanz_1_3G46540 and ATTanz_1_4G14150 and AtCg00070 and AtCg00080 and AtCg00220 and AtCg00270 and AtCg00300 and AtCg00550 and AtCg00560 and AtCg00570 and AtCg00580 and AtCg00690 and AtCg00700

3759. photosystem II (PSII_h_EXP_4321), EC 1.10.3.9
   2 H2O, water [chloroplast] + 4 H+, proton [chloroplast] + 4 Photon [chloroplast] + 2 Plastoquinone-9 [chloroplast] + 0.00847227 prot_G00024 [chloroplast] + 0.00585607 prot_G00137 [chloroplast] + 0.00852701 prot_G00232 [chloroplast] + 0.0043989 prot_G00284 [chloroplast] + 0.00411388 prot_G00503 [chloroplast] + 0.00354605 prot_G00579 [chloroplast] + 0.0105973 prot_G00800 [chloroplast] + 0.00334461 prot_G00816 [chloroplast] + 0.00747528 prot_G01199 [chloroplast] + 0.0118793 prot_G01575 [chloroplast] + 0.0162694 prot_G01576 [chloroplast] + 0.0033811 prot_G01684 [chloroplast] + 0.0266649 prot_G01696 [chloroplast] + 0.0144323 prot_P56761 [chloroplast] + 0.00342562 prot_P56779 [chloroplast] + 0.00150243 prot_P56781 [chloroplast] + 0.0025454 prot_P56782 [chloroplast] + 0.00239724 prot_P56790 [chloroplast] + 0.00163125 prot_P60129 [chloroplast] + 0.00139477 prot_P61839 [chloroplast] + 0.00161446 prot_P62095 [chloroplast] + 0.00152104 prot_P62100 [chloroplast] + 0.00138054 prot_P62109 [chloroplast] + 0.00172321 prot_P62113 [chloroplast] -> O2, oxygen [chloroplast] + 4 H+, proton [thylakoidLumen] + 2 Plastoquinol-9 [chloroplast]
   Genes: ATTanz_1_CG10110 and ATTanz_1_CG10590 and ATTanz_1_CG10730 and ATTanz_1_CG11570 and ATTanz_1_1G15490 and ATTanz_1_1G42390 and ATTanz_1_1G59910 and ATTanz_1_1G70640 and ATTanz_1_2G14190 and ATTanz_1_2G29960 and ATTanz_1_3G30260 and ATTanz_1_3G46540 and ATTanz_1_4G14150 and AtCg00070 and AtCg00080 and AtCg00220 and AtCg00270 and AtCg00300 and AtCg00550 and AtCg00560 and AtCg00570 and AtCg00580 and AtCg00690 and AtCg00700